Biotin metabolism in Salmonella enterica subsp enterica serovar Montevideo str 80959 06
Subsystem of AGORA2 Salmonella enterica subsp enterica serovar Montevideo str 80959 06, a genome-scale metabolic model of Salmonella enterica subsp enterica serovar Montevideo str 80959 06, version 2.01. It holds 17 reactions and 10 genes.

- L-alanine + H+ + Pimeloyl-CoA <-> 8-Amino-7-oxononanoate + CO2 + CoA in the cytosol. 8-amino-7-oxononanoate synthase (EC 2.3.1.47), no gene assigned.
- 8-Amino-7-oxononanoate + S-Adenosyl-L-methionine <-> S-Adenosyl-4-methylthio-2-oxobutanoate + 7,8-Diaminononanoate in the cytosol. adenosylmethionine-8-amino-7-oxononanoate transaminase (EC 2.6.1.62), encoded by 763922.3.2029.peg.
- ATP + CO2 + 7,8-Diaminononanoate -> ADP + Dethiobiotin + 3 H+ + phosphate in the cytosol. dethiobiotin synthase (EC 6.3.3.3), encoded by 763922.3.2033.peg or 763922.3.4085.peg.
- S-Adenosyl-L-methionine + Dethiobiotin + Sulfur -> Biotin + 5-Deoxyadenosine + H+ + L-methionine in the cytosol. Biotin synthase (EC 2.8.1.6), encoded by 763922.3.2030.peg.
- d-biotin d-sulfoxide + H+ + NADH -> Biotin + H2O + NAD+ in the cytosol. Biotin sulfoxide reductase (EC 1.-.-.-), encoded by SEEM906_RS39925.
- d-biotin d-sulfoxide + H+ + NADPH -> Biotin + H2O + NADP+ in the cytosol. Biotin sulfoxide reductase (EC 1.-.-.-), encoded by SEEM906_RS39925.
- Holocarboxylase (biotin covalent bound to Lys residue of apoC) + ATP + Bicarbonate -> ADP + Carboxybiotin-carboxyl-carrier protein + H+ + phosphate in the cytosol. biotin-carboxyl-carrier-protein:carbon-dioxide ligase (ADP-forming), encoded by SEEM906_RS37610 and unknown gene and SEEM906_RS26385 and SEEM906_RS37615.
- S-Adenosyl-L-methionine + Malonyl-CoA -> S-Adenosyl-L-homocysteine + Malonyl-CoA methyl ester in the cytosol. Malonyl-CoA methyltransferase BioC (EC 2.1.1.197), no gene assigned.
- H+ + Malonyl-[acyl-carrier protein] + Malonyl-CoA methyl ester -> 3-ketoglutaryl-ACP methyl ester + CO2 + CoA in the cytosol. Malonyl-CoA condensation catalyzed by FabH, no gene assigned.
- 3-ketoglutaryl-ACP methyl ester + H+ + NADPH -> 3-hydroxyglutaryl-ACP methyl ester + NADP+ in the cytosol. 3-ketoacyl-ACP-reductase (FabG), no gene assigned.
- 3-hydroxyglutaryl-ACP methyl ester -> Enoylglutaryl-ACP methyl ester + H2O in the cytosol. 3-hydroxyacyl-ACP-dehydratase (FabZ), no gene assigned.
- Enoylglutaryl-ACP methyl ester + H+ + NADPH -> Glutaryl-ACP methyl ester + NADP+ in the cytosol. Enoyl-ACP-reductase (FabI), no gene assigned.
- Glutaryl-ACP methyl ester + H+ + Malonyl-[acyl-carrier protein] -> 3-ketopimeloyl-ACP methyl ester + acyl carrier protein + CO2 in the cytosol. Glutaryl-ACP condensation catalyzed by FabB or FabF, no gene assigned.
- 3-ketopimeloyl-ACP methyl ester + H+ + NADPH -> 3-hydroxypimeloyl-ACP methyl ester + NADP+ in the cytosol. 3-ketoacyl-ACP-reductase (FabG), no gene assigned.
- 3-hydroxypimeloyl-ACP methyl ester -> Enoylpimeloyl-ACP methyl ester + H2O in the cytosol. 3-hydroxyacyl-ACP-dehydratase (FabZ), no gene assigned.
- Enoylpimeloyl-ACP methyl ester + H+ + NADPH -> NADP+ + Pimeloyl-ACP methyl ester in the cytosol. Enoyl-ACP-reductase (FabI), no gene assigned.
- H2O + Pimeloyl-ACP methyl ester -> H+ + methanol + Pimeloyl-ACP in the cytosol. Cleavage of ester from pimeloyl-ACP methyl ester (BioH) (EC 3.1.1.85), encoded by 763922.3.1337_4.peg or 763922.3.1338_4.peg.